Ubiquinone and other terpenoid-quinone biosynthesis in Enterococcus faecalis SF6375
Subsystem of AGORA2 Enterococcus faecalis SF6375, a genome-scale metabolic model of Enterococcus faecalis SF6375, version 2.01. It holds 24 reactions and 9 genes.

1. Chorismate pyruvate lyase, EC 4.1.3.40
   chorismate -> 4-hydroxybenzoate + Pyruvate  (cytosol)
   MetaNetX MNXR1161

2. Hydroxybenzoate octaprenyltransferase, EC 2.5.1.39
   4-hydroxybenzoate + all-trans-Octaprenyl diphosphate -> 3-Octaprenyl-4-hydroxybenzoate + Diphosphate  (cytosol)
   MetaNetX MNXR55621

3. Octaprenyl-hydroxybenzoate decarboxylase, EC 4.1.1.-
   3-Octaprenyl-4-hydroxybenzoate + H+ -> 2-Octaprenylphenol + CO2  (cytosol)
   MetaNetX MNXR3978

4. 2-Octaprenylphenol hydroxylase (anaerobic)
   2-Octaprenylphenol + 2 ATP + 3 H2O + NAD+ -> 2-Octaprenyl-6-hydroxyphenol + 2 ADP + 3 H+ + NADH + 2 phosphate  (cytosol)
   MetaNetX MNXR3981

5. 2-octaprenyl-6-hydroxyphenol methylase, EC 2.1.1.222, 2.1.1.64
   2-Octaprenyl-6-hydroxyphenol + S-Adenosyl-L-methionine -> 2-Octaprenyl-6-methoxyphenol + S-Adenosyl-L-homocysteine + H+  (cytosol)
   MetaNetX MNXR3953

6. 2-octaprenyl-6-methoxyphenol hydroxylase (anaerobic), EC 1.14.13.-
   2-Octaprenyl-6-methoxyphenol + 2 ATP + 3 H2O + NAD+ -> 2-Octaprenyl-6-methoxy-1,4-benzoquinol + 2 ADP + 3 H+ + NADH + 2 phosphate  (cytosol)

7. 2-Octaprenyl-6-methoxy-benzoquinol methylase, EC 2.1.1.201
   2-Octaprenyl-6-methoxy-1,4-benzoquinol + S-Adenosyl-L-methionine -> 2-Octaprenyl-3-methyl-6-methoxy- 1,4-benzoquinol + S-Adenosyl-L-homocysteine + H+  (cytosol)
   MetaNetX MNXR69584

8. 2-Octaprenyl-3-methyl-6-methoxy-1,4-benzoquinol hydroxylase (anaerobic), EC 1.14.13.-
   2-Octaprenyl-3-methyl-6-methoxy- 1,4-benzoquinol + 2 ATP + 3 H2O + NAD+ -> 2-Octaprenyl-3-methyl-5-hydroxy-6-methoxy-1,4-benzoquinol + 2 ADP + 3 H+ + NADH + 2 phosphate  (cytosol)
   MetaNetX MNXR69587

9. 3-Dimethylubiquinonol 3-methyltransferase, EC 2.1.1.64
   2-Octaprenyl-3-methyl-5-hydroxy-6-methoxy-1,4-benzoquinol + S-Adenosyl-L-methionine -> S-Adenosyl-L-homocysteine + H+ + Ubiquinol-8  (cytosol)
   MetaNetX MNXR1632

10. S-adenosylmethione,2-demthylmenaquinone methyltransferase (menaquinone 7)
   S-Adenosyl-L-homocysteine + Menaquinol 7 + NADP+ -> 2-Demethylmenaquinone 7 + S-Adenosyl-L-methionine + NADPH  (cytosol)
   MetaNetX MNXR93929

11. 1,4-dihydroxy-2-naphthoate polyprenyltransferase, EC 2.5.1.74
   2-Demethylmenaquinone 7 + CO2 + NADH + Diphosphate -> 1,4-Dihydroxy-2-naphthoate + all-trans-Heptaprenyl diphosphate + NAD+  (cytosol)
   MetaNetX MNXR79883

12. 1,4-dihydroxy-2-naphthoate octaprenyltransferase
   1,4-Dihydroxy-2-naphthoate + all-trans-Octaprenyl diphosphate -> 2-Demethylmenaquinone 8 + CO2 + H+ + Diphosphate  (cytosol)
   Genes: 1169280.3.1740.peg

13. S-adenosylmethione:2-demthylmenaquinone methyltransferase (menaquinone 8)
   2-Demethylmenaquinone 8 + S-Adenosyl-L-methionine <-> S-Adenosyl-L-homocysteine + H+ + Menaquinone 8  (cytosol)
   MetaNetX MNXR68360

14. 1,4-dihydroxy-2-naphthoate octaprenyltransferase, EC 2.5.1.74
   1,4-Dihydroxy-2-naphthoate + H+ + all-trans-Octaprenyl diphosphate -> 2-Demethylmenaquinol 8 + CO2 + Diphosphate  (cytosol)
   MetaNetX MNXR55224

15. S-adenosylmethione:2-demthylmenaquinole methyltransferase (menaquinone 8), EC 2.1.1.163
   2-Demethylmenaquinol 8 + S-Adenosyl-L-methionine -> S-Adenosyl-L-homocysteine + H+ + Menaquinol 8  (cytosol)
   MetaNetX MNXR710

16. 2 succinyl 6 hydroxy 2 4 cyclohexadiene 1 carboxylate synthase, EC 4.2.99.20, 2.2.1.9
   2-Oxoglutarate + H+ + Isochorismate <-> 2-Succinyl-6-hydroxy-2,4-cyclohexadiene-1-carboxylate + CO2 + Pyruvate  (cytosol)
   MetaNetX MNXR27537

17. O-succinylbenzoate-CoA synthase, EC 4.2.1.-
   2-Succinyl-6-hydroxy-2,4-cyclohexadiene-1-carboxylate -> H2O + o-Succinylbenzoate  (cytosol)
   Genes: 1169280.3.2454.peg
   MetaNetX MNXR4945

18. o-succinylbenzoate-CoA ligase, EC 6.2.1.26
   ATP + CoA + o-Succinylbenzoate -> AMP + Diphosphate + O-Succinylbenzoyl-CoA  (cytosol)
   Genes: 1169280.3.2458.peg
   MetaNetX MNXR4944

19. 1,4-dihydroxy-2-naphthoyl-CoA synthase
   H+ + O-Succinylbenzoyl-CoA -> 1,4-Dihydroxy-2-naphthoyl-CoA + H2O  (cytosol)
   Genes: WM1_RS16730

20. 1,4-dihydroxy-2-naphthoyl-CoA hydrolase
   1,4-Dihydroxy-2-naphthoyl-CoA + H2O -> CoA + 1,4-Dihydroxy-2-naphthoate + H+  (cytosol)
   Genes: 1169280.3.2460.peg

21. naphthoate synthase, EC 4.1.3.36
   O-Succinylbenzoyl-CoA -> CoA + 1,4-Dihydroxy-2-naphthoate  (cytosol)
   Genes: 1169280.3.2459.peg
   MetaNetX MNXR3857

22. isochorismate synthase, EC 5.4.99.6
   chorismate <-> Isochorismate  (cytosol)
   Genes: 1169280.3.2457.peg
   MetaNetX MNXR3070

23. 2-succinyl-5-enolpyruvyl-6-hydroxy-3-cyclohexene-1-carboxylic-acid synthase, EC 2.2.1.9
   2-Oxoglutarate + H+ + Isochorismate -> 2-Succinyl-5-enolpyruvyl-6-hydroxy-3-cyclohexene-1-carboxylate + CO2  (cytosol)
   Genes: 1169280.3.2456.peg
   MetaNetX MNXR57284

24. 2-succinyl-6-hydroxy-2,4-cyclohexadiene-1-carboxylate synthase, EC 4.2.99.20
   2-Succinyl-5-enolpyruvyl-6-hydroxy-3-cyclohexene-1-carboxylate -> 2-Succinyl-6-hydroxy-2,4-cyclohexadiene-1-carboxylate + Pyruvate  (cytosol)
   Genes: 1169280.3.2455.peg
   MetaNetX MNXR57288